TBhypo9906Balanced (celawson87/reverseEcology): De Novo Purine Biosynthesis
Organism: an organism or community that the file does not name
3 reactions and 3 genes.

- ATP + L-Aspartate + 5'-Phosphoribosyl-4-carboxy-5-aminoimidazole => 2 H+ + Phosphate + ADP + SAICAR in the cytoplasm. 1-(5-Phosphoribosyl)-5-amino-4-carboxyimidazole:L-aspartate ligase (EC 6.3.2.6), encoded by kb|g.234916.CDS.96.
- ATP + H2O + L-Glutamine + N-Formyl-GAR => H+ + Phosphate + ADP + L-Glutamate + 5'-Phosphoribosylformylglycinamidine in the cytoplasm. 5'-Phosphoribosylformylglycinamide:L-glutamine amido-ligase (EC 6.3.5.3), encoded by unknown genes and kb|g.234916.CDS.95.
- Glycine + ATP + 5-Phosphoribosylamine => H+ + Phosphate + ADP + GAR in the cytoplasm. 5-Phospho-D-ribosylamine:glycine ligase (ADP-forming) (EC 6.3.4.13), encoded by kb|g.234916.CDS.99.